AGORA 1.03 Prevotella ruminicola 23: Propanoate metabolism
Organism: Prevotella ruminicola 23
10 reactions and 13 genes.

- acetoacetate + ATP + CoA → Acetoacetyl-CoA + AMP + Diphosphate in the cytosol. Acetoacetyl Coenzyme A:Acetate Coa-Transferase (EC 6.2.1.16), encoded by (g.559.peg.1193 or g.559.peg.2671 or g.559.peg.712 or g.559.peg.641) and unknown gene.
- (Z)-but-2-ene-1,2,3-tricarboxylate + H2O ⇌ (2S,3R)-3-hydroxybutane-1,2,3-tricarboxylate in the cytosol. 2-Methylisocitrate Dehydratase (EC 4.2.1.99), encoded by g.559.peg.2097.
- Succinyl-CoA ⇌ (R)-methylmalonyl-CoA(5-) in the cytosol. Methylmalonyl-CoA mutase, encoded by g.559.peg.224.
- (R)-methylmalonyl-CoA(5-) ⇌ (S)-methylmalonyl-CoA(5-) in the cytosol. methylmalonyl-CoA epimerase (EC 5.1.99.1), encoded by g.559.peg.358.
- (S)-methylmalonyl-CoA(5-) + pyruvate ⇌ Oxaloacetate + Propanoyl-CoA in the cytosol. S 2 Methyl 3 oxopropanoyl CoA pyruvate carboxyltransferase, encoded by g.559.peg.2297.
- Malonyl-CoA + pyruvate ⇌ Acetyl-CoA + Oxaloacetate in the cytosol. Malonyl CoA pyruvate carboxytransferase, encoded by g.559.peg.2297.
- phosphate + Propanoyl-CoA → CoA + Propanoyl phosphate in the cytosol. Phosphate acetyltransferase (EC 2.3.1.222, 2.3.1.8), encoded by g.559.peg.1581.
- ADP + Propanoyl phosphate ⇌ ATP + propionate in the cytosol. Propionate kinase (EC 2.7.2.15), encoded by g.559.peg.1811.
- CoA + 3-oxopropanoate + NADP+ ⇌ H+ + Malonyl-CoA + NADPH in the cytosol. 3-Oxopropanoate:NADP+ oxidoreductase (decarboxylating, CoA-acetylating), encoded by g.559.peg.2643.
- 2-Oxobutanoate + CoA → Formate + Propanoyl-CoA in the cytosol. 2-Oxobutanoate formate lyase (EC 2.3.1, 2.3.1.54), encoded by g.559.peg.950 or g.559.peg.307.

Genes: g.559.peg.1193, g.559.peg.2671, g.559.peg.712, g.559.peg.641, g.559.peg.2297, g.559.peg.2097, g.559.peg.358, g.559.peg.224, g.559.peg.2643, g.559.peg.950, g.559.peg.307, g.559.peg.1811, g.559.peg.1581